# Cardiolipin Biosynthesis CL(18:0/18:1(9Z)/18:4(6Z,9Z,12Z,15Z)/16:0) (SMP0212534)

Organism: Homo sapiens
Category: Metabolite Pathway / Metabolic

## Description
Cardiolipin (CL) is an important component of the inner mitochondrial membrane where it constitutes about 20% of the total lipid composition. It is essential for the optimal function of numerous enzymes that are involved in mitochondrial energy metabolism (Wikipedia). Cardiolipin biosynthesis occurs mainly in the mitochondria, but there also exists an alternative synthesis route for CDP-diacylglycerol that takes place in the endoplasmic reticulum. This second route may supplement this pathway. All membrane-localized enzymes are coloured dark green in the image. First, dihydroxyacetone phosphate (or glycerone phosphate) from glycolysis is used by the cytosolic enzyme glycerol-3-phosphate dehydrogenase [NAD(+)] to synthesize sn-glycerol 3-phosphate. Second, the mitochondrial outer membrane enzyme glycerol-3-phosphate acyltransferase esterifies an acyl-group to the sn-1 position of sn-glycerol 3-phosphate to form 1-acyl-sn-glycerol 3-phosphate (lysophosphatidic acid or LPA). Third, the enzyme 1-acyl-sn-glycerol-3-phosphate acyltransferase converts LPA into phosphatidic acid (PA or 1,2-diacyl-sn-glycerol 3-phosphate) by esterifying an acyl-group to the sn-2 position of the glycerol backbone. PA is then transferred to the inner mitochondrial membrane to continue cardiolipin synthesis. Fourth, magnesium-dependent phosphatidate cytidylyltransferase catalyzes the conversion of PA into CDP-diacylglycerol. Fifth, CDP-diacylglycerol--glycerol-3-phosphate 3-phosphatidyltransferase synthesizes phosphatidylglycerophosphate (PGP). Sixth, phosphatidylglycerophosphatase and protein-tyrosine phosphatase dephosphorylates PGP to form phosphatidylglycerol (PG). Last, cardiolipin synthase catalyzes the synthesis of cardiolipin by transferring a phosphatidyl group from a second CDP-diacylglycerol to PG. It requires a divalent metal cation cofactor.

## Proteins
Glycerol-3-phosphate dehydrogenase [NAD(+)], cytoplasmic (GPD1, P21695); 1-Acyl-sn-glycerol-3-phosphate acyltransferase epsilon (AGPAT5, Q9NUQ2); Phosphatidate cytidylyltransferase 2 (CDS2, O95674); CDP-diacylglycerol--glycerol-3-phosphate 3-phosphatidyltransferase, mitochondrial (PGS1, Q32NB8); Phosphatidylglycerophosphatase and protein-tyrosine phosphatase 1 (PTPMT1, Q8WUK0); Cardiolipin synthase (CRLS1, Q9UJA2); Glycerol-3-phosphate acyltransferase

## Genes in the diagram
GPAM

## Metabolites
CDP-DG(18:0/18:1(9Z)); Coenzyme A; Cytidine monophosphate; Cytidine triphosphate; Dihydroxyacetone phosphate; Glycerol 3-phosphate; Heptadecanoyl-CoA; Hydrogen Ion; LysoPA(18:0/0:0); NAD; NADH; Oleoyl-CoA; PA(18:0/18:1(9Z)); PG(16:0/16:0); PGP(18:0/18:1(9Z)); Phosphate; Pyrophosphate; Water

## Reactions among these elements
1. Dihydroxyacetone phosphate + NADH => Glycerol 3-phosphate + NAD; catalysed by Glycerol-3-phosphate dehydrogenase [NAD(+)], cytoplasmic (GPD1)
2. LysoPA(18:0/0:0) + Oleoyl-CoA => PA(18:0/18:1(9Z)) + Coenzyme A; catalysed by 1-Acyl-sn-glycerol-3-phosphate acyltransferase epsilon (AGPAT5)
3. Cytidine triphosphate + PA(18:0/18:1(9Z)) => Pyrophosphate + CDP-DG(18:0/18:1(9Z)); catalysed by Phosphatidate cytidylyltransferase 2 (CDS2)
4. CDP-DG(18:0/18:1(9Z)) + Glycerol 3-phosphate => PGP(18:0/18:1(9Z)) + Cytidine monophosphate; catalysed by CDP-diacylglycerol--glycerol-3-phosphate 3-phosphatidyltransferase, mitochondrial (PGS1)

## References
PMID 16678169, PMID 21173190, PMID 22409430, PMID 18238778, PMID 16460752, PMID 24549054, PMID 7772607, PMID 14702039, PMID 17974005